bin55.fa_assembly.RAST.mdl (vicru93/Community-scale-metabolic-modelling-in-AD): Arginine and proline metabolism
Organism: an organism or community that the file does not name
19 reactions and 30 genes.
The model file names no subsystems; reactions are grouped by the subsystem or pathway that their identifiers have in BiGG, VMH, KEGG or MetaCyc, so a group may be only a fragment of its pathway.

1. L-Arginine iminohydrolase (rxn00395_c0), EC 3.5.3.6
   H2O + L-Arginine -> NH3 + Citrulline  (cytosol)
   Genes: bin55.fa_assembly.RAST.CDS.1867 and bin55.fa_assembly.RAST.CDS.1867_mRNA and bin55.fa_assembly.RAST.CDS.1950_mRNA and bin55.fa_assembly.RAST.CDS.1950

2. N2-Acetyl-L-ornithine:2-oxoglutarate aminotransferase (rxn01637_c0), EC 2.6.1.11
   2-Oxoglutarate + N-Acetylornithine <-> L-Glutamate + 2-Acetamido-5-oxopentanoate  (cytosol)
   Genes: bin55.fa_assembly.RAST.CDS.182 and bin55.fa_assembly.RAST.CDS.182_mRNA

3. ATP:L-glutamate 5-phosphotransferase (rxn00179_c0), EC 2.7.2.11
   ATP + L-Glutamate -> ADP + L-Glutamyl 5-phosphate  (cytosol)
   Genes: bin55.fa_assembly.RAST.CDS.1826 and bin55.fa_assembly.RAST.CDS.888

4. L-glutamate-5-semialdehyde:NADP+ 5-oxidoreductase (phosphorylating) (rxn02373_c0), EC 1.2.1.41
   NADPH + H+ + L-Glutamyl 5-phosphate -> NADP + Phosphate + L-Glutamate5-semialdehyde  (cytosol)
   Genes: bin55.fa_assembly.RAST.CDS.1827_mRNA and bin55.fa_assembly.RAST.CDS.1827

5. L-glutamate 5-semialdehyde dehydratase (spontaneous) (rxn02374_c0)
   L-Glutamate5-semialdehyde -> H2O + H+ + 1-Pyrroline-5-carboxylate  (cytosol)

6. L-Proline:NADP+ 5-oxidoreductase (rxn00931_c0), EC 1.5.1.2
   NADP + L-Proline <-> NADPH + 2 H+ + 1-Pyrroline-5-carboxylate  (cytosol)
   Genes: bin55.fa_assembly.RAST.CDS.1207 and bin55.fa_assembly.RAST.CDS.1207_mRNA

7. L-Proline:NAD+ 5-oxidoreductase (rxn00929_c0), EC 1.5.1.2
   NAD + L-Proline <-> NADH + 2 H+ + 1-Pyrroline-5-carboxylate  (cytosol)
   Genes: bin55.fa_assembly.RAST.CDS.1207 and bin55.fa_assembly.RAST.CDS.1207_mRNA

8. Acetyl-CoA:L-glutamate N-acetyltransferase (rxn00192_c0), EC 2.3.1.1
   Acetyl-CoA + L-Glutamate -> CoA + H+ + N-Acetyl-L-glutamate  (cytosol)
   Genes: bin55.fa_assembly.RAST.CDS.184 or (bin55.fa_assembly.RAST.CDS.1704 and bin55.fa_assembly.RAST.CDS.402_mRNA and bin55.fa_assembly.RAST.CDS.402 and bin55.fa_assembly.RAST.CDS.1704_mRNA)

9. N2-Acetyl-L-ornithine:L-glutamate N-acetyltransferase (rxn01636_c0), EC 2.3.1.35
   L-Glutamate + N-Acetylornithine <-> Ornithine + N-Acetyl-L-glutamate  (cytosol)
   Genes: bin55.fa_assembly.RAST.CDS.184

10. Carbamoyl-phosphate:L-ornithine carbamoyltransferase (rxn01019_c0), EC 2.1.3.3
   Ornithine + Carbamoylphosphate -> Phosphate + H+ + Citrulline  (cytosol)
   Genes: bin55.fa_assembly.RAST.CDS.1866_mRNA and bin55.fa_assembly.RAST.CDS.1866

11. L-ornithine carboxy-lyase (putrescine-forming) (rxn00470_c0), EC 4.1.1.17
   Ornithine + H+ -> CO2 + Putrescine  (cytosol)

12. ATP:N-acetyl-L-glutamate 5-phosphotransferase (rxn01917_c0), EC 2.7.2.8
   ATP + N-Acetyl-L-glutamate <-> ADP + n-acetylglutamyl-phosphate  (cytosol)
   Genes: bin55.fa_assembly.RAST.CDS.183 and bin55.fa_assembly.RAST.CDS.183_mRNA

13. N-acetyl-L-glutamate-5-semialdehyde:NADP+ 5-oxidoreductase (phosphrylating) (rxn02465_c0), EC 1.2.1.38
   NADPH + H+ + n-acetylglutamyl-phosphate -> NADP + Phosphate + 2-Acetamido-5-oxopentanoate  (cytosol)
   Genes: bin55.fa_assembly.RAST.CDS.185 and bin55.fa_assembly.RAST.CDS.185_mRNA

14. 4-Guanidinobutanoate amidinohydrolase (rxn01462_c0), EC 3.5.3.7
   H2O + 4-Guanidinobutanoate <-> Urea + GABA  (cytosol)
   Genes: bin55.fa_assembly.RAST.CDS.1079_mRNA and bin55.fa_assembly.RAST.CDS.1079

15. 4-Aminobutyraldehyde:NAD+ oxidoreductase (rxn01459_c0), EC 1.2.1.3
   H2O + NADP + 4-Aminobutanal -> NADPH + 2 H+ + GABA  (cytosol)
   Genes: bin55.fa_assembly.RAST.CDS.1506_mRNA and bin55.fa_assembly.RAST.CDS.1506

16. 4-aminobutanal:NAD+ 1-oxidoreductase (rxn01851_c0), EC 1.2.1.19, 1.2.1.3, 1.2.1.-
   H2O + NAD + 4-Aminobutanal -> NADH + 2 H+ + GABA  (cytosol)
   Genes: bin55.fa_assembly.RAST.CDS.1506_mRNA and bin55.fa_assembly.RAST.CDS.1506

17. 5-Aminopentanoate:lipoate oxidoreductase (cyclizing) (rxn02029_c0), EC 1.21.4.1, 1.4.1.12
   5-Aminopentanoate + Lipoate <-> D-Proline + Dihydrolipoate  (cytosol)
   Genes: bin55.fa_assembly.RAST.CDS.889

18. proline racemase (rxn00933_c0), EC 5.1.1.4
   L-Proline <-> D-Proline  (cytosol)
   Genes: bin55.fa_assembly.RAST.CDS.1468_mRNA and bin55.fa_assembly.RAST.CDS.1468

19. rxn05129 (rxn05129_c0)
   Phosphocreatine -> Phosphate + Creatinine  (cytosol)

Genes: bin55.fa_assembly.RAST.CDS.1826, bin55.fa_assembly.RAST.CDS.888, bin55.fa_assembly.RAST.CDS.184, bin55.fa_assembly.RAST.CDS.1704, bin55.fa_assembly.RAST.CDS.402_mRNA, bin55.fa_assembly.RAST.CDS.402, bin55.fa_assembly.RAST.CDS.1704_mRNA, bin55.fa_assembly.RAST.CDS.1867, bin55.fa_assembly.RAST.CDS.1867_mRNA, bin55.fa_assembly.RAST.CDS.1950_mRNA, bin55.fa_assembly.RAST.CDS.1950, bin55.fa_assembly.RAST.CDS.182, bin55.fa_assembly.RAST.CDS.182_mRNA, bin55.fa_assembly.RAST.CDS.1079_mRNA, bin55.fa_assembly.RAST.CDS.1079, bin55.fa_assembly.RAST.CDS.183, bin55.fa_assembly.RAST.CDS.183_mRNA, bin55.fa_assembly.RAST.CDS.1207, bin55.fa_assembly.RAST.CDS.1207_mRNA, bin55.fa_assembly.RAST.CDS.1506_mRNA, bin55.fa_assembly.RAST.CDS.1506, bin55.fa_assembly.RAST.CDS.889, bin55.fa_assembly.RAST.CDS.1827_mRNA, bin55.fa_assembly.RAST.CDS.1827, bin55.fa_assembly.RAST.CDS.185, bin55.fa_assembly.RAST.CDS.185_mRNA, bin55.fa_assembly.RAST.CDS.1866_mRNA, bin55.fa_assembly.RAST.CDS.1866, bin55.fa_assembly.RAST.CDS.1468_mRNA, bin55.fa_assembly.RAST.CDS.1468